One subsystem of Agrobacterium tumefaciens str. C58 SEED model (migp11/consistency-analysis), a genome-scale metabolic model of Agrobacterium fabrum str. C58: 3 reactions and 7 genes.

1. D-Glucono-1,5-lactone lactonohydrolase, EC 3.1.1.17
   H2O + D-threo-Aldono-1,5-lactone_C6H10O6 ⇌ H+ + GLCN  (cytosol)
   Genes: (peg.3316) or (peg.3446) or (peg.3724)

2. D-gluconate hydro-lyase, EC 4.2.1.39
   GLCN → H2O + 2-keto-3-deoxygluconate  (cytosol)
   Genes: (peg.1813) or (peg.3730) or (peg.721)

3. 6-Phospho-D-glucono-1,5-lactone lactonohydrolase, EC 3.1.1.31
   H2O + 6-phospho-D-glucono-1-5-lactone ⇌ H+ + 6-Phospho-D-gluconate  (cytosol)
   Genes: peg.1512

Subsystem: Entner-Doudoroff Pathway